C4 photosynthetic carbon assimilation cycle, NADP-ME type in Nitrosomonas europaea
Subsystem of Canto-Encalada2022-FBA of simultaneous degradation of ammonia and pollutants (sys-bio/antimony), a genome-scale metabolic model of Nitrosomonas europaea. It holds 1 reaction.
The model file names no subsystems; reactions are grouped by the subsystem or pathway that their identifiers have in BiGG, VMH, KEGG or MetaCyc, so a group may be only a fragment of its pathway.

Boundary reactions, extracellular space, leaves the system: Pyruvate.